Cardiolipin Biosynthesis CL(18:2(9Z,12Z)/20:2(11Z,14Z)/20:2(11Z,14Z)/20:2(11Z,14Z)) (SMP0657951)

Organism: Rattus norvegicus
Category: Metabolite Pathway / Metabolic
Propagated by homology from SMP0218

Description:
Cardiolipin (CL) is an important component of the inner mitochondrial membrane where it constitutes about 20% of the total lipid composition. It is essential for the optimal function of numerous enzymes that are involved in mitochondrial energy metabolism (Wikipedia). Cardiolipin biosynthesis occurs mainly in the mitochondria, but there also exists an alternative synthesis route for CDP-diacylglycerol that takes place in the endoplasmic reticulum. This second route may supplement this pathway. All membrane-localized enzymes are coloured dark green in the image. First, dihydroxyacetone phosphate (or glycerone phosphate) from glycolysis is used by the cytosolic enzyme glycerol-3-phosphate dehydrogenase [NAD(+)] to synthesize sn-glycerol 3-phosphate. Second, the mitochondrial outer membrane enzyme glycerol-3-phosphate acyltransferase esterifies an acyl-group to the sn-1 position of sn-glycerol 3-phosphate to form 1-acyl-sn-glycerol 3-phosphate (lysophosphatidic acid or LPA). Third, the enzyme 1-acyl-sn-glycerol-3-phosphate acyltransferase converts LPA into phosphatidic acid (PA or 1,2-diacyl-sn-glycerol 3-phosphate) by esterifying an acyl-group to the sn-2 position of the glycerol backbone. PA is then transferred to the inner mitochondrial membrane to continue cardiolipin synthesis. Fourth, magnesium-dependent phosphatidate cytidylyltransferase catalyzes the conversion of PA into CDP-diacylglycerol. Fifth, CDP-diacylglycerol--glycerol-3-phosphate 3-phosphatidyltransferase synthesizes phosphatidylglycerophosphate (PGP). Sixth, phosphatidylglycerophosphatase and protein-tyrosine phosphatase dephosphorylates PGP to form phosphatidylglycerol (PG). Last, cardiolipin synthase catalyzes the synthesis of cardiolipin by transferring a phosphatidyl group from a second CDP-diacylglycerol to PG. It requires a divalent metal cation cofactor.

References:
PMID 15057822, PMID 22673903, PMID 15489334, PMID 15632090